One subsystem of SRR22360833_bin.26 (ParkinsonLab/Chicken_microbiome), a genome-scale metabolic model of an organism or community that the file does not name: 7 reactions and 5 genes.
The model file names no subsystems; reactions are grouped by the subsystem or pathway that their identifiers have in BiGG, VMH, KEGG or MetaCyc, so a group may be only a fragment of its pathway.

reaction | equation | compartment | EC | gene rule | PMID
acetyl-CoA:phosphate acetyltransferase | Phosphate + Acetyl-CoA <-> CoA + Acetylphosphate | cytosol | 2.3.1.8 | k141_131237_8263_9183 | -
ATP:acetate phosphotransferase | ATP + Acetate <-> ADP + Acetylphosphate | cytosol | 2.7.2.1 | k141_131237_9196_10383 | -
5,10-methylenetetrahydrofolate:NADP+ oxidoreductase | NADP + 5-10-Methylenetetrahydrofolate <-> NADPH + 5-10-Methenyltetrahydrofolate | cytosol | 1.5.1.5 | k141_200954_46482_47180 | -
5,10-Methenyltetrahydrofolate 5-hydrolase(decyclizing) | H2O + 5-10-Methenyltetrahydrofolate <-> H+ + 10-Formyltetrahydrofolate | cytosol | 3.5.4.9 | k141_200954_46482_47180 | -
pyruvate ferredoxin oxidoreductase | H+ + Acetyl-CoA + CO2 + 2 Reducedferredoxin <-> Pyruvate + CoA + 2 Oxidizedferredoxin | cytosol | 1.2.7.1 | k141_158696_6230_2805 | -
5,10-Methylenetetrahydrofolate:glycine hydroxymethyltransferase | H2O + Glycine + 5-10-Methylenetetrahydrofolate <-> L-Serine + Tetrahydrofolate | cytosol | 2.1.2.1 | k141_200954_46276_45065 | -
5,10-methylenetetrahydromethanopterin:glycine hydroxymethyltransferase | L-Serine + H4MPT -> H2O + Glycine + 5,10-Methylenetetrahydromethanopterin | cytosol | 2.1.2.1 | k141_200954_46276_45065 | - Closed in the default model.

Genes: k141_131237_8263_9183, k141_131237_9196_10383, k141_200954_46276_45065, k141_200954_46482_47180, k141_158696_6230_2805

Subsystem: purine nucleobases degradation II (anaerobic)